Thiamine metabolism - Thermotoga sp. Cell2
KEGG pathway thz00730
Organism: Thermotoga sp. Cell2 (Prokaryotes > Bacteria > Thermotogota > Thermotoga)
The steps and any description are KEGG's general ones. This genome's genes are matched to them by orthology.
Only part of this genome's gene assignments is listed here.
Class: Metabolism > Metabolism of cofactors and vitamins

## Thiamine biosynthesis, archaea, AIR (+ NAD+) => TMP/TPP (module M00896, partly present)
(1) Glycine + NAD+ => ADP-5-ethyl-4-methylthiazole-2-carboxylate. NAD+ + Glycine + Hydrogen sulfide <=> Nicotinamide + ADP-5-ethyl-4-methylthiazole-2-carboxylate + 3 H2O (R12026, EC 2.4.2.59). Catalysed by sulfide-dependent adenosine diphosphate thiazole synthase: CELL2_00740.
(2) ADP-5-ethyl-4-methylthiazole-2-carboxylate => 2-(2-Carboxy-4-methylthiazol-5-yl)ethyl phosphate. Reaction R10711.
(3) New starting compound: Aminoimidazole ribotide => 4-Amino-2-methyl-5-(phosphooxymethyl)pyrimidine. Aminoimidazole ribotide + S-Adenosyl-L-methionine <=> 4-Amino-2-methyl-5-(phosphooxymethyl)pyrimidine + 5'-Deoxyadenosine + L-Methionine + Formate + CO (R03472, EC 4.1.99.17). Catalysed by phosphomethylpyrimidine synthase: CELL2_00735.
(4) 4-Amino-2-methyl-5-(phosphooxymethyl)pyrimidine => 4-Amino-5-hydroxymethyl-2-methylpyrimidine diphosphate. ATP + 4-Amino-2-methyl-5-(phosphooxymethyl)pyrimidine <=> ADP + 4-Amino-5-hydroxymethyl-2-methylpyrimidine diphosphate (R04509, EC 2.7.4.7). Catalysed by hydroxymethylpyrimidine kinase / phosphomethylpyrimidine kinase / thiamine-phosphate diphosphorylase: CELL2_00725.
(5) 4-Amino-5-hydroxymethyl-2-methylpyrimidine diphosphate + 2-(2-Carboxy-4-methylthiazol-5-yl)ethyl phosphate => Thiamin monophosphate. 4-Amino-5-hydroxymethyl-2-methylpyrimidine diphosphate + 2-(2-Carboxy-4-methylthiazol-5-yl)ethyl phosphate <=> Thiamin monophosphate + Diphosphate + CO2 (R10712, EC 2.5.1.3). Catalysed by hydroxymethylpyrimidine kinase / phosphomethylpyrimidine kinase / thiamine-phosphate diphosphorylase: CELL2_00725.
(6) Thiamin monophosphate => Thiamin diphosphate. Reaction R00617.

## Thiamine salvage pathway, HMP/HET => TMP (module M00899, partly present)
(1) 5-(2-Hydroxyethyl)-4-methylthiazole => 4-Methyl-5-(2-phosphooxyethyl)thiazole. Reaction R04448.
(2) New starting compound: 4-Amino-5-hydroxymethyl-2-methylpyrimidine => 4-Amino-2-methyl-5-(phosphooxymethyl)pyrimidine. ATP + 4-Amino-5-hydroxymethyl-2-methylpyrimidine <=> ADP + 4-Amino-2-methyl-5-(phosphooxymethyl)pyrimidine (R03471, EC 2.7.1.49). Catalysed by hydroxymethylpyrimidine kinase / phosphomethylpyrimidine kinase / thiamine-phosphate diphosphorylase: CELL2_00725.
(3) 4-Amino-2-methyl-5-(phosphooxymethyl)pyrimidine => 4-Amino-5-hydroxymethyl-2-methylpyrimidine diphosphate. Reaction R04509 (CELL2_00725), as in step 4 of module M00896.
(4) 4-Amino-5-hydroxymethyl-2-methylpyrimidine diphosphate + 4-Methyl-5-(2-phosphooxyethyl)thiazole => Thiamin monophosphate. 4-Amino-5-hydroxymethyl-2-methylpyrimidine diphosphate + 4-Methyl-5-(2-phosphooxyethyl)thiazole <=> Diphosphate + Thiamin monophosphate (R03223, EC 2.5.1.3). Catalysed by hydroxymethylpyrimidine kinase / phosphomethylpyrimidine kinase / thiamine-phosphate diphosphorylase: CELL2_00725.

## Further reactions
* Adenylyl-[sulfur-carrier protein] => Thiocarboxy-[sulfur-carrier protein]. [Enzyme]-S-sulfanylcysteine + Adenylyl-[sulfur-carrier protein] + Reduced acceptor <=> AMP + Thiocarboxy-[sulfur-carrier protein] + [Enzyme]-cysteine + Acceptor (R07461, EC 2.8.1.4). Catalysed by tRNA uracil 4-sulfurtransferase: CELL2_05785.
* Thiamin monophosphate => Thiamine. Thiamin monophosphate + H2O <=> Thiamine + Orthophosphate (R02135, EC 3.1.3.1, 3.1.3.100). Catalysed by alkaline phosphatase: CELL2_03990; ribosome biogenesis GTPase / thiamine phosphate phosphatase: CELL2_05660.
* Thiamine => Thiamin diphosphate. ATP + Thiamine <=> AMP + Thiamin diphosphate (R00619, EC 2.7.6.2). Catalysed by thiamine pyrophosphokinase: CELL2_00210.
* Thiamin diphosphate => Thiamin monophosphate. Thiamin diphosphate + H2O <=> Thiamin monophosphate + Orthophosphate (R00615, EC 3.6.1.15, 3.6.1.-). Catalysed by nucleoside-triphosphatase: CELL2_04595; ribosome biogenesis GTPase / thiamine phosphate phosphatase: CELL2_05660.
* Thiamin diphosphate => Thiamin triphosphate. Thiamin diphosphate + ADP <=> Thiamin triphosphate + AMP (R11319, EC 2.7.4.3). Catalysed by adenylate kinase: adk (CELL2_06835).
* D-Glyceraldehyde 3-phosphate + Pyruvate => 1-Deoxy-D-xylulose 5-phosphate. Pyruvate + D-Glyceraldehyde 3-phosphate <=> 1-Deoxy-D-xylulose 5-phosphate + CO2 (R05636, EC 2.2.1.7). Catalysed by 1-deoxy-D-xylulose-5-phosphate synthase: CELL2_05365.
* [Enzyme]-cysteine + L-Cysteine => [Enzyme]-S-sulfanylcysteine. [Enzyme]-cysteine + L-Cysteine <=> [Enzyme]-S-sulfanylcysteine + L-Alanine (R07460, EC 2.8.1.7). Catalysed by cysteine desulfurase: CELL2_05795.
